One subsystem of AGORA2 Streptococcus agalactiae BSU92, a genome-scale metabolic model of Streptococcus agalactiae BSU92, version 2.01: 7 reactions and 1 gene.

1. Ferrochelatase, Cytosol
   Fe2+ + Protoporphyrin -> 2 H+ + Protoheme  (cytosol)

2. glutamate-1-semialdehyde aminotransferase, EC 5.4.3.8
   L-Glutamate 1-semialdehyde <-> 5-Amino-4-oxopentanoate  (cytosol)

3. Porphobilinogen Synthase, EC 4.2.1.24
   2 5-Amino-4-oxopentanoate -> 2 H2O + H+ + Porphobilinogen  (cytosol)

4. Hydroxymethylbilane Synthase, EC 2.5.1.61, 4.3.1.8
   H2O + 4 Porphobilinogen -> Hydroxymethylbilane + 4 Ammonium  (cytosol)

5. Uroporphyrinogen-Iii Synthase, EC 4.2.1.75
   Hydroxymethylbilane -> H2O + Uroporphyrinogen III  (cytosol)

6. Uroporphyrinogen Decarboxylase (Uroporphyrinogen Iii), EC 4.1.1.37
   4 H+ + Uroporphyrinogen III -> 4 CO2 + Coproporphyrinogen III  (cytosol)

7. Coproporphyrinogen Oxidase (O2 Required), EC 1.3.3.3
   Coproporphyrinogen III + 2 H+ + O2 -> 2 CO2 + 2 H2O + Protoporphyrinogen IX  (cytosol)
   Genes: SAG0108_RS115470

Subsystem: Heme synthesis